76859.52 (emmamglass/Bacterial_Pathogens_GENRE_Database): Aminobenzoate degradation
Organism: Fusobacterium animalis
6 reactions and 8 genes.
The model file names no subsystems; reactions are grouped by the subsystem or pathway that their identifiers have in BiGG, VMH, KEGG or MetaCyc, so a group may be only a fragment of its pathway.
Gene identifiers with a prefix, such as fne:FSDG_00210, appear to be sequence matches in KEGG and can belong to other species.

1. 4-Nitrophenylphosphatase, EC 3.1.3.1, 3.1.3.2, 3.1.3.41
   4-Nitrophenyl phosphate + H2O <=> PNP + Phosphate  (cytosol)
   Genes: fne:FSDG_00210 or fus:HMPREF0409_02023

2. Acylamide aminohydrolase, EC 3.5.1.4
   Benzamide + H2O => Benzoate + NH3  (cytosol)
   Genes: vei:Veis_0353 or lagg:B0E33_10030

3. 3-hydroxy-5-oxohexanoyl-CoA:acetate CoA-transferase, EC 2.8.3.-, 2.8.3.8
   3-Hydroxy-5-oxohexanoate + Acetyl-CoA <=> 3-Hydroxy-5-oxohexanoyl-CoA + Acetate  (cytosol)
   Genes: fus:HMPREF0409_01385 or fus:HMPREF0409_01384

4. vanillin:NAD oxidoreductase, EC 1.2.1.67
   Vanillin + H2O + NAD <=> Vanillate + NADH + 2 H+  (cytosol)
   Genes: phr:C6569_00880

5. rxn06609, EC 1.1.99.31
   (S)-4-Hydroxymandelate + A <=> 4-Hydroxybenzoylformate + AH2  (cytosol)
   Genes: bhm:D558_0941

6. (S)-2-Hydroxy-2-Phenylacetate:Acceptor 2-Oxidoreductase, EC 1.1.99.31
   (S)-Mandelate + FMN <=> Benzoylformate + FMNH2  (cytosol)
   Genes: bhm:D558_0941

Genes: fne:FSDG_00210, fus:HMPREF0409_02023, vei:Veis_0353, lagg:B0E33_10030, fus:HMPREF0409_01385, fus:HMPREF0409_01384, phr:C6569_00880, bhm:D558_0941